Glycerophospholipid metabolism in an organism or community that the file does not name
Subsystem of CHCC4895 (Chrats-Melkonian/mi_cheese), a genome-scale metabolic model of an organism or community that the file does not name. It holds 101 reactions and 7 genes.
The model file names no subsystems; reactions are grouped by the subsystem or pathway that their identifiers have in BiGG, VMH, KEGG or MetaCyc, so a group may be only a fragment of its pathway.

reaction | equation | compartment | EC | gene rule | PMID
2-acyl-glycerophospho-ethanolamine acyltransferase (n-C16:0) | 2-Acyl-sn-glycero-3-phosphoethanolamine (n-C16:0) + ATP + Hexadecanoate (n-C16:0) -> AMP + Phosphatidylethanolamine (dihexadecanoyl, n-C16:0) + Diphosphate | cytosol | 2.3.1.40 | - | -
2-acyl-glycerophospho-ethanolamine acyltransferase (n-C18:0) | 2-Acyl-sn-glycero-3-phosphoethanolamine (n-C18:0) + ATP + Octadecanoate (n-C18:0) -> AMP + Phosphatidylethanolamine (dioctadecanoyl, n-C18:0) + Diphosphate | cytosol | 2.3.1.40 | - | -
2-acyl-glycerophospho-glycerol acyltransferase (n-C16:0) | 2-Acyl-sn-glycero-3-phosphoglycerol (n-C16:0) + ATP + Hexadecanoate (n-C16:0) -> AMP + Phosphatidylglycerol (dihexadecanoyl, n-C16:0) + Diphosphate | cytosol | - | - | -
Acyl-(acyl carrier protein):phosphate acyltransferase (C12:0) | Dodecanoyl-ACP (n-C12:0ACP) + H+ + Phosphate -> Acyl carrier protein + Dodecanoly-phosphate (n-C12:0) | cytosol | - | CHCC4895_ID_23_7 | -
Acyl-phosphate:glycerol-3-phosphate acyltransferase (C12:0) | Dodecanoly-phosphate (n-C12:0) + Glycerol 3-phosphate -> 1-dodecanoyl-sn-glycerol 3-phosphate + H+ + Phosphate | cytosol | - | CHCC4895_ID_11_89 | -
1-tetradecanoyl-sn-glycerol 3-phosphate O-acyltransferase (n-C12:0) | 1-dodecanoyl-sn-glycerol 3-phosphate + Dodecanoyl-ACP (n-C12:0ACP) -> Acyl carrier protein + 1,2-didodecanoyl-sn-glycerol 3-phosphate | cytosol | 2.3.1.51 | - | -
CDP-diacylglycerol synthetase (n-C12:0) | CTP + H+ + 1,2-didodecanoyl-sn-glycerol 3-phosphate -> CDP-1,2-didodecanoylglycerol + Diphosphate | cytosol | 2.7.7.41 | CHCC4895_ID_10_55 | -
Phosphatidylglycerol synthase (n-C12:0) | CDP-1,2-didodecanoylglycerol + Glycerol 3-phosphate -> CMP + H+ + Phosphatidylglycerophosphate (didodecanoyl, n-C12:0) | cytosol | 2.7.8.5 | CHCC4895_ID_33_30 | -
Phosphatidylglycerol phosphate phosphatase (n-C14:0) | H2O + Phosphatidylglycerophosphate (didodecanoyl, n-C12:0) -> Phosphatidylglycerol (didodecanoyl, n-C12:0) + Phosphate | cytosol | 3.1.3.27 | - | -
Acyl-(acyl carrier protein):phosphate acyltransferase (C14:0) | H+ + Myristoyl-ACP (n-C14:0ACP) + Phosphate -> Acyl carrier protein + Tetradecanoyl-phosphate (n-C14:0) | cytosol | - | CHCC4895_ID_23_7 | -
Acyl-phosphate:glycerol-3-phosphate acyltransferase (C14:0) | Glycerol 3-phosphate + Tetradecanoyl-phosphate (n-C14:0) -> 1-tetradecanoyl-sn-glycerol 3-phosphate + H+ + Phosphate | cytosol | - | CHCC4895_ID_11_89 | -
1-tetradecanoyl-sn-glycerol 3-phosphate O-acyltransferase (n-C14:0) | 1-tetradecanoyl-sn-glycerol 3-phosphate + Myristoyl-ACP (n-C14:0ACP) -> Acyl carrier protein + 1,2-ditetradecanoyl-sn-glycerol 3-phosphate | cytosol | 2.3.1.51 | - | -
CDP-diacylglycerol synthetase (n-C14:0) | CTP + H+ + 1,2-ditetradecanoyl-sn-glycerol 3-phosphate -> CDP-1,2-ditetradecanoylglycerol + Diphosphate | cytosol | 2.7.7.41 | CHCC4895_ID_10_55 | -
Phosphatidylglycerol synthase (n-C14:0) | CDP-1,2-ditetradecanoylglycerol + Glycerol 3-phosphate -> CMP + H+ + Phosphatidylglycerophosphate (ditetradecanoyl, n-C14:0) | cytosol | - | CHCC4895_ID_33_30 | -
Phosphatidylglycerol phosphate phosphatase (n-C14:0) | H2O + Phosphatidylglycerophosphate (ditetradecanoyl, n-C14:0) -> Phosphatidylglycerol (ditetradecanoyl, n-C14:0) + Phosphate | cytosol | - | - | -
Acyl-(acyl carrier protein):phosphate acyltransferase (C14:1) | H+ + Phosphate + Cis-tetradec-7-enoyl-[acyl-carrier protein] (n-C14:1) -> Acyl carrier protein + Tetradecanoyl-phosphate (n-C14:1) | cytosol | - | CHCC4895_ID_23_7 | -
Acylphosphatase (C14:1) | H2O + Tetradecanoyl-phosphate (n-C14:1) -> 2 H+ + Phosphate + Tetradecenoate (n-C14:1) | cytosol | - | - | -
Acyl-(acyl carrier protein):phosphate acyltransferase (C16:0) | H+ + Palmitoyl-ACP (n-C16:0ACP) + Phosphate -> Acyl carrier protein + Hexadecanoyl-phosphate (n-C16:0) | cytosol | - | CHCC4895_ID_23_7 | -
Acyl-phosphate:glycerol-3-phosphate acyltransferase (C16:0) | Glycerol 3-phosphate + Hexadecanoyl-phosphate (n-C16:0) -> 1-hexadecanoyl-sn-glycerol 3-phosphate + H+ + Phosphate | cytosol | - | CHCC4895_ID_11_89 | -
1-hexadecanoyl-sn-glycerol 3-phosphate O-acyltransferase (n-C16:0) | 1-hexadecanoyl-sn-glycerol 3-phosphate + Palmitoyl-ACP (n-C16:0ACP) -> Acyl carrier protein + 1,2-dihexadecanoyl-sn-glycerol 3-phosphate | cytosol | 2.3.1.51 | - | -
CDP-diacylglycerol synthetase (n-C16:0) | CTP + H+ + 1,2-dihexadecanoyl-sn-glycerol 3-phosphate -> CDP-1,2-dihexadecanoylglycerol + Diphosphate | cytosol | 2.7.7.41 | CHCC4895_ID_10_55 | -
Phosphatidylglycerol synthase (n-C16:0) | CDP-1,2-dihexadecanoylglycerol + Glycerol 3-phosphate -> CMP + H+ + Phosphatidylglycerophosphate (dihexadecanoyl, n-C16:0) | cytosol | 2.7.8.5 | CHCC4895_ID_33_30 | -
Acyl-(acyl carrier protein):phosphate acyltransferase (C16:1) | H+ + Cis-hexadec-9-enoyl-[acyl-carrier protein] (n-C16:1) + Phosphate -> Acyl carrier protein + Hexadecanoyl-phosphate (n-C16:1) | cytosol | - | CHCC4895_ID_23_7 | -
Acyl-phosphate:glycerol-3-phosphate acyltransferase (C16:1) | Glycerol 3-phosphate + Hexadecanoyl-phosphate (n-C16:1) -> 1-hexadec-9-enoyl-sn-glycerol 3-phosphate + H+ + Phosphate | cytosol | - | CHCC4895_ID_11_89 | -
1-hexadec-7-enoyl-sn-glycerol 3-phosphate O-acyltransferase (n-C16:1) | 1-hexadec-9-enoyl-sn-glycerol 3-phosphate + Cis-hexadec-9-enoyl-[acyl-carrier protein] (n-C16:1) -> Acyl carrier protein + 1,2-dihexadec-9-enoyl-sn-glycerol 3-phosphate | cytosol | 2.3.1.51 | - | -
CDP-diacylglycerol synthetase (n-C16:1) | CTP + H+ + 1,2-dihexadec-9-enoyl-sn-glycerol 3-phosphate -> CDP-1,2-dihexadec-9-enoylglycerol + Diphosphate | cytosol | 2.7.7.41 | CHCC4895_ID_10_55 | -
Phosphatidylglycerol synthase (n-C16:1) | CDP-1,2-dihexadec-9-enoylglycerol + Glycerol 3-phosphate -> CMP + H+ + Phosphatidylglycerophosphate (dihexadec-9-enoyl, n-C16:1) | cytosol | 2.7.8.5 | CHCC4895_ID_33_30 | -
Phosphatidylglycerol phosphate phosphatase (n-C16:1) | H2O + Phosphatidylglycerophosphate (dihexadec-9-enoyl, n-C16:1) -> Phosphatidylglycerol (dihexadec-9-enoyl, n-C16:1) + Phosphate | cytosol | 3.1.3.27 | - | -
Acyl-(acyl carrier protein):phosphate acyltransferase (C18:0) | H+ + Octadecanoyl-ACP (n-C18:0ACP) + Phosphate -> Acyl carrier protein + Octadecanoyl-phosphate (n-C18:0) | cytosol | - | CHCC4895_ID_23_7 | -
Acyl-phosphate:glycerol-3-phosphate acyltransferase (C18:0) | Glycerol 3-phosphate + Octadecanoyl-phosphate (n-C18:0) -> 1-octadecanoyl-sn-glycerol 3-phosphate + H+ + Phosphate | cytosol | - | CHCC4895_ID_11_89 | -
1-octadecanoyl-sn-glycerol 3-phosphate O-acyltransferase (n-C18:0) | 1-octadecanoyl-sn-glycerol 3-phosphate + Octadecanoyl-ACP (n-C18:0ACP) -> Acyl carrier protein + 1,2-dioctadecanoyl-sn-glycerol 3-phosphate | cytosol | 2.3.1.51 | - | -
CDP-diacylglycerol synthetase (n-C18:0) | CTP + H+ + 1,2-dioctadecanoyl-sn-glycerol 3-phosphate -> CDP-1,2-dioctadecanoylglycerol + Diphosphate | cytosol | 2.7.7.41 | CHCC4895_ID_10_55 | -
Phosphatidylglycerol synthase (n-C18:0) | CDP-1,2-dioctadecanoylglycerol + Glycerol 3-phosphate -> CMP + H+ + Phosphatidylglycerophosphate (dioctadecanoyl, n-C18:0) | cytosol | 2.7.8.5 | CHCC4895_ID_33_30 | -
Phosphatidylglycerol phosphate phosphatase (n-C18:0) | H2O + Phosphatidylglycerophosphate (dioctadecanoyl, n-C18:0) -> Phosphatidylglycerol (dioctadecanoyl, n-C18:0) + Phosphate | cytosol | 3.1.3.27 | - | -
Acyl-(acyl carrier protein):phosphate acyltransferase (C18:1) | H+ + Cis-octadec-11-enoyl-[acyl-carrier protein] (n-C18:1) + Phosphate -> Acyl carrier protein + Octadecanoyl-phosphate (n-C18:1) | cytosol | - | CHCC4895_ID_23_7 | -
Acyl-phosphate:glycerol-3-phosphate acyltransferase (C18:1) | Glycerol 3-phosphate + Octadecanoyl-phosphate (n-C18:1) -> 1-octadec-11-enoyl-sn-glycerol 3-phosphate + H+ + Phosphate | cytosol | - | CHCC4895_ID_11_89 | -
1-octadec-7-enoyl-sn-glycerol 3-phosphate O-acyltransferase (n-C18:1) | 1-octadec-11-enoyl-sn-glycerol 3-phosphate + Cis-octadec-11-enoyl-[acyl-carrier protein] (n-C18:1) -> Acyl carrier protein + 1,2-dioctadec-11-enoyl-sn-glycerol 3-phosphate | cytosol | 2.3.1.51 | - | -
CDP-diacylglycerol synthetase (n-C18:1) | CTP + H+ + 1,2-dioctadec-11-enoyl-sn-glycerol 3-phosphate -> CDP-1,2-dioctadec-11-enoylglycerol + Diphosphate | cytosol | 2.7.7.41 | CHCC4895_ID_10_55 | -
Phosphatidylglycerol synthase (n-C18:1) | CDP-1,2-dioctadec-11-enoylglycerol + Glycerol 3-phosphate -> CMP + H+ + Phosphatidylglycerophosphate (dioctadec-11-enoyl, n-C18:1) | cytosol | 2.7.8.5 | CHCC4895_ID_33_30 | -
Phosphatidylglycerol phosphate phosphatase (n-C18:1) | H2O + Phosphatidylglycerophosphate (dioctadec-11-enoyl, n-C18:1) -> Phosphatidylglycerol (dioctadec-11-enoyl, n-C18:1) + Phosphate | cytosol | 3.1.3.27 | - | -
Diacylglycerol kinase (n-C12:0) | 1,2-Diacyl-sn-glycerol (didodecanoyl, n-C12:0) + ATP -> ADP + H+ + 1,2-didodecanoyl-sn-glycerol 3-phosphate | cytosol | - | CHCC4895_ID_11_59 or CHCC4895_ID_5_34 | -
Diacylglycerol kinase (n-C14:0) | 1,2-Diacyl-sn-glycerol (ditetradecanoyl, n-C14:0) + ATP -> ADP + H+ + 1,2-ditetradecanoyl-sn-glycerol 3-phosphate | cytosol | - | CHCC4895_ID_11_59 or CHCC4895_ID_5_34 | -
Diacylglycerol kinase (n-C14:1) | 1,2-Diacyl-sn-glycerol (ditetradec-7-enoyl, n-C14:1) + ATP -> ADP + H+ + 1,2-ditetradec-7-enoyl-sn-glycerol 3-phosphate | cytosol | - | CHCC4895_ID_5_34 | -
Diacylglycerol kinase (n-C16:0) | 1,2-Diacyl-sn-glycerol (dihexadecanoyl, n-C16:0) + ATP -> ADP + H+ + 1,2-dihexadecanoyl-sn-glycerol 3-phosphate | cytosol | 2.7.1.107 | CHCC4895_ID_11_59 or CHCC4895_ID_5_34 | -
Diacylglycerol kinase (n-C16:1) | 1,2-Diacyl-sn-glycerol (dihexadec-9-enoyl, n-C16:1) + ATP -> ADP + H+ + 1,2-dihexadec-9-enoyl-sn-glycerol 3-phosphate | cytosol | - | CHCC4895_ID_11_59 or CHCC4895_ID_5_34 | -
Diacylglycerol kinase (n-C18:0) | 1,2-Diacyl-sn-glycerol (dioctadecanoyl, n-C18:0) + ATP -> ADP + H+ + 1,2-dioctadecanoyl-sn-glycerol 3-phosphate | cytosol | - | CHCC4895_ID_11_59 or CHCC4895_ID_5_34 | -
Diacylglycerol kinase (n-C18:1) | 1,2-Diacyl-sn-glycerol (dioctadec-11-enoyl, n-C18:1) + ATP -> ADP + H+ + 1,2-dioctadec-11-enoyl-sn-glycerol 3-phosphate | cytosol | - | CHCC4895_ID_11_59 or CHCC4895_ID_5_34 | -
Lysophospholipase L2 (2-acylglycerophosphotidate, n-C12:0) | 2-dodecanoyl-sn-glycerol 3-phosphate + H2O -> Dodecanoate (n-C12:0) + Glycerol 3-phosphate + 2 H+ | cytosol | 3.1.1.5 | - | -
2-acyl-glycerophospho-ethanolamine acyltransferase (n-C12:0) | 2-Acyl-sn-glycero-3-phosphoethanolamine (n-C12:0) + ATP + Dodecanoate (n-C12:0) -> AMP + Phosphatidylethanolamine (didodecanoyl, n-C12:0) + Diphosphate | cytosol | - | - | -
Glycerol-3-phosphate acyltransferase (C12:0) | Dodecanoyl-ACP (n-C12:0ACP) + Glycerol 3-phosphate -> 1-dodecanoyl-sn-glycerol 3-phosphate + Acyl carrier protein | cytosol | 2.3.1.15 | CHCC4895_ID_23_7 | -
Glycerol-3-phosphate acyltransferase (C14:0) | Glycerol 3-phosphate + Myristoyl-ACP (n-C14:0ACP) -> 1-tetradecanoyl-sn-glycerol 3-phosphate + Acyl carrier protein | cytosol | 2.3.1.15 | CHCC4895_ID_23_7 | -
Glycerol-3-phosphate acyltransferase (C16:0) | Glycerol 3-phosphate + Palmitoyl-ACP (n-C16:0ACP) -> 1-hexadecanoyl-sn-glycerol 3-phosphate + Acyl carrier protein | cytosol | 2.3.1.15 | CHCC4895_ID_23_7 | -
Glycerol-3-phosphate acyltransferase (C16:1) | Glycerol 3-phosphate + Cis-hexadec-9-enoyl-[acyl-carrier protein] (n-C16:1) -> 1-hexadec-9-enoyl-sn-glycerol 3-phosphate + Acyl carrier protein | cytosol | 2.3.1.15 | CHCC4895_ID_23_7 | -
Glycerol-3-phosphate acyltransferase (C18:0) | Glycerol 3-phosphate + Octadecanoyl-ACP (n-C18:0ACP) -> 1-octadecanoyl-sn-glycerol 3-phosphate + Acyl carrier protein | cytosol | 2.3.1.15 | CHCC4895_ID_23_7 | -
Glycerol-3-phosphate acyltransferase (C18:1) | Glycerol 3-phosphate + Cis-octadec-11-enoyl-[acyl-carrier protein] (n-C18:1) -> 1-octadec-11-enoyl-sn-glycerol 3-phosphate + Acyl carrier protein | cytosol | 2.3.1.15 | CHCC4895_ID_23_7 | -
Glycerol-3-phosphate dehydrogenase (NAD) | Glycerol 3-phosphate + NAD+ <-> Dihydroxyacetone phosphate + H+ + NADH | cytosol | 1.1.1.94 | CHCC4895_ID_12_61 | -
Lysophospholipase L2 (2-acylglycerophosphotidate, n-C14:0) | 2-tetradecanoyl-sn-glycerol 3-phosphate + H2O -> Glycerol 3-phosphate + 2 H+ + Tetradecanoate (n-C14:0) | cytosol | 3.1.1.5 | - | -
2-acyl-glycerophospho-ethanolamine acyltransferase (n-C14:0) | 2-Acyl-sn-glycero-3-phosphoethanolamine (n-C14:0) + ATP + Tetradecanoate (n-C14:0) -> AMP + Phosphatidylethanolamine (ditetradecanoyl, n-C14:0) + Diphosphate | cytosol | - | - | -
Lysophospholipase L2 (2-acylglycerophosphotidate, n-C18:1) | 2-octadec-11-enoyl-sn-glycerol 3-phosphate + H2O -> Glycerol 3-phosphate + 2 H+ + Octadecenoate (n-C18:1) | cytosol | - | - | -
2-acyl-glycerophospho-ethanolamine acyltransferase (n-C18:1) | 2-Acyl-sn-glycero-3-phosphoethanolamine (n-C18:1) + ATP + Octadecenoate (n-C18:1) -> AMP + Phosphatidylethanolamine (dioctadec-11-enoyl, n-C18:1) + Diphosphate | cytosol | - | - | -
Lysophospholipase L2 (2-acylglycerophosphoglycerol, n-C16:1) | 2-Acyl-sn-glycero-3-phosphoglycerol (n-C16:1) + H2O -> Glycerophosphoglycerol + H+ + Hexadecenoate (n-C16:1) | cytosol | - | - | -
Glycerophosphodiester phosphodiesterase (Glycerophosphoglycerol) | Glycerophosphoglycerol + H2O -> Glycerol + Glycerol 3-phosphate + H+ | cytosol | 3.1.4.46 | - | -
Phosphatidate phosphatase (periplasmic, n-C14:1) | H2O + 1,2-ditetradec-7-enoyl-sn-glycerol 3-phosphate -> 1,2-Diacyl-sn-glycerol (ditetradec-7-enoyl, n-C14:1) + Phosphate | periplasm | - | - | -
Phosphatidate phosphatase (periplasmic, n-C16:0) | H2O + 1,2-dihexadecanoyl-sn-glycerol 3-phosphate -> 1,2-Diacyl-sn-glycerol (dihexadecanoyl, n-C16:0) + Phosphate | periplasm | 3.1.3.4 | - | -
Phosphatidylglycerol phosphate phosphatase (periplasm, n-C14:0) | H2O + Phosphatidylglycerophosphate (didodecanoyl, n-C12:0) -> Phosphatidylglycerol (didodecanoyl, n-C12:0) + Phosphate | periplasm | 3.1.3.27 | - | -
Cardiolipin synthase (periplasmic, n-C12:0) | 2 Phosphatidylglycerol (didodecanoyl, n-C12:0) <-> Cardiolipin (tetradodecanoyl, n-C12:0) + Glycerol | periplasm | - | - | -
Cardiolipin hydrolase (periplasm, n-C12:0) | Cardiolipin (tetradodecanoyl, n-C12:0) + H2O -> H+ + 1,2-didodecanoyl-sn-glycerol 3-phosphate + Phosphatidylglycerol (didodecanoyl, n-C12:0) | periplasm | - | - | -
Phosphatidate phosphatase (periplasmic, n-C12:0) | H2O + 1,2-didodecanoyl-sn-glycerol 3-phosphate -> 1,2-Diacyl-sn-glycerol (didodecanoyl, n-C12:0) + Phosphate | periplasm | - | - | -
Phospholipase A1 (phosphatidate, n-C12:0) (periplasm) | H2O + 1,2-didodecanoyl-sn-glycerol 3-phosphate -> 2-dodecanoyl-sn-glycerol 3-phosphate + Dodecanoate (n-C12:0) | periplasm | 3.1.1.32 | - | -
Cardiolipin synthase (periplasmic, n-C14:0) | 2 Phosphatidylglycerol (ditetradecanoyl, n-C14:0) <-> Cardiolipin (tetratetradecanoyl, n-C14:0) + Glycerol | periplasm | - | - | -
Cardiolipin hydrolase (periplasm, n-C14:0) | Cardiolipin (tetratetradecanoyl, n-C14:0) + H2O -> H+ + 1,2-ditetradecanoyl-sn-glycerol 3-phosphate + Phosphatidylglycerol (ditetradecanoyl, n-C14:0) | periplasm | - | - | -
Phosphatidate phosphatase (periplasmic, n-C14:0) | H2O + 1,2-ditetradecanoyl-sn-glycerol 3-phosphate -> 1,2-Diacyl-sn-glycerol (ditetradecanoyl, n-C14:0) + Phosphate | periplasm | - | - | -
Phospholipase A1 (phosphatidate, n-C14:0) (periplasm) | H2O + 1,2-ditetradecanoyl-sn-glycerol 3-phosphate -> 2-tetradecanoyl-sn-glycerol 3-phosphate + Tetradecanoate (n-C14:0) | periplasm | 3.1.1.32 | - | -
Cardiolipin synthase (periplasmic, n-C16:1) | 2 Phosphatidylglycerol (dihexadec-9-enoyl, n-C16:1) <-> Cardiolipin (tetrahexadec-9-enoyl, n-C16:1) + Glycerol | periplasm | - | - | -
Cardiolipin hydrolase (periplasm, n-C16:1) | Cardiolipin (tetrahexadec-9-enoyl, n-C16:1) + H2O -> H+ + 1,2-dihexadec-9-enoyl-sn-glycerol 3-phosphate + Phosphatidylglycerol (dihexadec-9-enoyl, n-C16:1) | periplasm | - | - | -
Phosphatidate phosphatase (periplasmic, n-C16:1) | H2O + 1,2-dihexadec-9-enoyl-sn-glycerol 3-phosphate -> 1,2-Diacyl-sn-glycerol (dihexadec-9-enoyl, n-C16:1) + Phosphate | periplasm | - | - | -
Phospholipase A1 (phosphatidylglycerol, n-C16:1) (periplasm) | H2O + Phosphatidylglycerol (dihexadec-9-enoyl, n-C16:1) -> 2-Acyl-sn-glycero-3-phosphoglycerol (n-C16:1) + H+ + Hexadecenoate (n-C16:1) | periplasm | - | - | -
Cardiolipin synthase (periplasmic, n-C18:0) | 2 Phosphatidylglycerol (dioctadecanoyl, n-C18:0) <-> Cardiolipin (tetraoctadecanoyl, n-C18:0) + Glycerol | periplasm | - | - | -
Cardiolipin hydrolase (periplasm, n-C18:0) | Cardiolipin (tetraoctadecanoyl, n-C18:0) + H2O -> H+ + 1,2-dioctadecanoyl-sn-glycerol 3-phosphate + Phosphatidylglycerol (dioctadecanoyl, n-C18:0) | periplasm | - | - | -
Phosphatidate phosphatase (periplasmic, n-C18:0) | H2O + 1,2-dioctadecanoyl-sn-glycerol 3-phosphate -> 1,2-Diacyl-sn-glycerol (dioctadecanoyl, n-C18:0) + Phosphate | periplasm | - | - | -
Phospholipase A2 (phosphatidate, n-C18:0) (periplasm) | H2O + 1,2-dioctadecanoyl-sn-glycerol 3-phosphate -> 1-octadecanoyl-sn-glycerol 3-phosphate + H+ + Octadecanoate (n-C18:0) | periplasm | 3.1.1.4 | - | -
Lysophospholipase L1 (2-acylglycerophosphotidate, n-C18:0) (periplasm) | 1-octadecanoyl-sn-glycerol 3-phosphate + H2O -> Glycerol 3-phosphate + H+ + Octadecanoate (n-C18:0) | periplasm | 3.1.1.5 | - | -
Cardiolipin synthase (periplasmic, n-C18:1) | 2 Phosphatidylglycerol (dioctadec-11-enoyl, n-C18:1) <-> Cardiolipin (tetraoctadec-11-enoyl, n-C18:1) + Glycerol | periplasm | - | - | -
Cardiolipin hydrolase (periplasm, n-C18:1) | Cardiolipin (tetraoctadec-11-enoyl, n-C18:1) + H2O -> H+ + 1,2-dioctadec-11-enoyl-sn-glycerol 3-phosphate + Phosphatidylglycerol (dioctadec-11-enoyl, n-C18:1) | periplasm | - | - | -
Phosphatidate phosphatase (periplasmic, n-C18:1) | H2O + 1,2-dioctadec-11-enoyl-sn-glycerol 3-phosphate -> 1,2-Diacyl-sn-glycerol (dioctadec-11-enoyl, n-C18:1) + Phosphate | periplasm | - | - | -
Phospholipase A1 (phosphatidate, n-C18:1) (periplasm) | H2O + 1,2-dioctadec-11-enoyl-sn-glycerol 3-phosphate -> 2-octadec-11-enoyl-sn-glycerol 3-phosphate + Octadecenoate (n-C18:1) | periplasm | - | - | -
Phosphatidylglycerol phosphate phosphatase (periplasm, n-C14:0) | H2O + Phosphatidylglycerophosphate (ditetradecanoyl, n-C14:0) -> Phosphatidylglycerol (ditetradecanoyl, n-C14:0) + Phosphate | periplasm | - | - | -
Phosphatidylglycerol phosphate phosphatase (periplasm, n-C16:0) | H2O + Phosphatidylglycerophosphate (dihexadecanoyl, n-C16:0) -> Phosphatidylglycerol (dihexadecanoyl, n-C16:0) + Phosphate | periplasm | 3.1.3.27 | - | -
Phospholipase A1 (phosphatidylglycerol, n-C16:0) (periplasm) | H2O + Phosphatidylglycerol (dihexadecanoyl, n-C16:0) -> 2-Acyl-sn-glycero-3-phosphoglycerol (n-C16:0) + H+ + Hexadecanoate (n-C16:0) | periplasm | - | - | -
Phospholipase A2 (phosphatidylglycerol, n-C16:0) (periplasm) | H2O + Phosphatidylglycerol (dihexadecanoyl, n-C16:0) -> 1-Acyl-sn-glycero-3-phosphoglycerol (n-C16:0) + H+ + Hexadecanoate (n-C16:0) | periplasm | - | - | -
Lysophospholipase L1 (2-acylglycerophosphoglycerol, n-C16:0) (periplasm) | 1-Acyl-sn-glycero-3-phosphoglycerol (n-C16:0) + H2O -> Glycerophosphoglycerol + H+ + Hexadecanoate (n-C16:0) | periplasm | - | - | -
Phosphatidylglycerol phosphate phosphatase (periplasm, n-C16:1) | H2O + Phosphatidylglycerophosphate (dihexadec-9-enoyl, n-C16:1) -> Phosphatidylglycerol (dihexadec-9-enoyl, n-C16:1) + Phosphate | periplasm | 3.1.3.27 | - | -
Phosphatidylglycerol phosphate phosphatase (periplasm, n-C18:0) | H2O + Phosphatidylglycerophosphate (dioctadecanoyl, n-C18:0) -> Phosphatidylglycerol (dioctadecanoyl, n-C18:0) + Phosphate | periplasm | 3.1.3.27 | - | -
Phosphatidylglycerol phosphate phosphatase (periplasm, n-C18:1) | H2O + Phosphatidylglycerophosphate (dioctadec-11-enoyl, n-C18:1) -> Phosphatidylglycerol (dioctadec-11-enoyl, n-C18:1) + Phosphate | periplasm | 3.1.3.27 | - | -
Phospholipase A1 (phosphatidylethanolamine, n-C12:0) (periplasm) | H2O + Phosphatidylethanolamine (didodecanoyl, n-C12:0) -> 2-Acyl-sn-glycero-3-phosphoethanolamine (n-C12:0) + Dodecanoate (n-C12:0) + H+ | periplasm | - | - | -
Phospholipase A1 (phosphatidylethanolamine, n-C14:0) (periplasm) | H2O + Phosphatidylethanolamine (ditetradecanoyl, n-C14:0) -> 2-Acyl-sn-glycero-3-phosphoethanolamine (n-C14:0) + H+ + Tetradecanoate (n-C14:0) | periplasm | - | - | -
Phospholipase A1 (phosphatidylethanolamine, n-C16:0) (periplasm) | H2O + Phosphatidylethanolamine (dihexadecanoyl, n-C16:0) -> 2-Acyl-sn-glycero-3-phosphoethanolamine (n-C16:0) + H+ + Hexadecanoate (n-C16:0) | periplasm | 3.1.1.32 | - | -
Phospholipase A1 (phosphatidylethanolamine, n-C18:0) (periplasm) | H2O + Phosphatidylethanolamine (dioctadecanoyl, n-C18:0) -> 2-Acyl-sn-glycero-3-phosphoethanolamine (n-C18:0) + H+ + Octadecanoate (n-C18:0) | periplasm | 3.1.1.32 | - | -
Phospholipase A1 (phosphatidylethanolamine, n-C18:1) (periplasm) | H2O + Phosphatidylethanolamine (dioctadec-11-enoyl, n-C18:1) -> 2-Acyl-sn-glycero-3-phosphoethanolamine (n-C18:1) + H+ + Octadecenoate (n-C18:1) | periplasm | - | - | -
Phospholipase A2 (phosphatidate, n-C16:0) (periplasm) | H2O + 1,2-dihexadecanoyl-sn-glycerol 3-phosphate -> 1-hexadecanoyl-sn-glycerol 3-phosphate + H+ + Hexadecanoate (n-C16:0) | periplasm | 3.1.1.4 | - | -
Lysophospholipase L1 (2-acylglycerophosphotidate, n-C16:0) (periplasm) | 1-hexadecanoyl-sn-glycerol 3-phosphate + H2O -> Glycerol 3-phosphate + H+ + Hexadecanoate (n-C16:0) | periplasm | 3.1.1.5 | - | -

Genes: CHCC4895_ID_23_7, CHCC4895_ID_11_89, CHCC4895_ID_11_59, CHCC4895_ID_5_34, CHCC4895_ID_10_55, CHCC4895_ID_12_61, CHCC4895_ID_33_30